# De Novo Triacylglycerol Biosynthesis TG(18:3(6Z,9Z,12Z)/18:2(9Z,12Z)/20:4(5Z,8Z,11Z,14Z)) (SMP0137788, PW139456)

Organism: Mus musculus
Category: Metabolite Pathway / Metabolic
Propagated by homology from PW025465

## Description
A triglyceride (TG, triacylglycerol, TAG, or triacylglyceride) is an ester derived from glycerol and three fatty acids. Triglycerides are the main constituents of body fat in humans and other animals, as well as vegetable fat. They are also present in the blood to enable the bidirectional transference of adipose fat and blood glucose from the liver, and are a major component of human skin oils. (Wikipedia) De novo biosynthesis of triglycerides is also known as the phosphatidic acid pathway, and it is mainly associated with the liver and adipose tissue. All membrane-localized enzymes are coloured dark green in the image. First, dihydroxyacetone phosphate (or glycerone phosphate) from glycolysis is used by the cytosolic enzyme glycerol-3-phosphate dehydrogenase [NAD(+)] to synthesize sn-glycerol 3-phosphate. Second, the mitochondrial outer membrane enzyme glycerol-3-phosphate acyltransferase esterifies an acyl-group to the sn-1 position of sn-glycerol 3-phosphate to form 1-acyl-sn-glycerol 3-phosphate (lysophosphatidic acid or LPA). The next three steps are localized to the endoplasmic reticulum membrane. The enzyme 1-acyl-sn-glycerol-3-phosphate acyltransferase converts LPA into phosphatidic acid (1,2-diacyl-sn-glycerol 3-phosphate) by esterifying an acyl-group to the sn-2 position of the glycerol backbone. Next, magnesium-dependent phosphatidate phosphatase catalyzes the conversion of phosphatidic acid into diacylglycerol. Last, the enzyme diacylglycerol O-acyltransferase synthesizes triacylglycerol from diacylglycerol and a fatty acyl-CoA.

## Reactions among these elements
1. Dihydroxyacetone phosphate + NADH => Glycerol 3-phosphate + NAD; catalyst: Glycerol-3-phosphate dehydrogenase [NAD(+)], cytoplasmic (Gpd1)
2. γ-Linolenoyl-CoA + Glycerol 3-phosphate => Coenzyme A + LysoPA(18:3(6Z,9Z,12Z)/0:0); catalyst: Glycerol-3-phosphate acyltransferase (Gpam)
3. LysoPA(18:3(6Z,9Z,12Z)/0:0) + Linoleoyl-CoA => Coenzyme A + PA(18:3(6Z,9Z,12Z)/18:2(9Z,12Z)); catalyst: 1-Acyl-sn-glycerol-3-phosphate acyltransferase
4. PA(18:3(6Z,9Z,12Z)/18:2(9Z,12Z)) + Water => DG(18:3(6Z,9Z,12Z)/18:2(9Z,12Z)/0:0) + Phosphate; catalyst: Phosphatidate phosphatase
5. DG(18:3(6Z,9Z,12Z)/18:2(9Z,12Z)/0:0) + Arachidonyl-CoA => TG(18:3(6Z,9Z,12Z)/18:2(9Z,12Z)/20:4(5Z,8Z,11Z,14Z)) + Coenzyme A; catalyst: Diacylglycerol O-acyltransferase

## Proteins
Glycerol-3-phosphate dehydrogenase [NAD(+)], cytoplasmic (Gpd1, P13707); Glycerol-3-phosphate dehydrogenase [NAD(+)], cytoplasmic (Gpd1, Q5DTS5); Glycerol-3-phosphate acyltransferase; 1-acyl-sn-glycerol-3-phosphate acyltransferase

## Genes in the diagram
Gpam, Agpat1, Lpin1, Dgat1

## Metabolites
Arachidonyl-CoA; Coenzyme A; DG(18:3(6Z,9Z,12Z)/18:2(9Z,12Z)/0:0); Dihydroxyacetone phosphate; Glycerol 3-phosphate; Hydrogen Ion; Linoleoyl-CoA; LysoPA(18:3(6Z,9Z,12Z)/0:0); NAD; NADH; PA(18:3(6Z,9Z,12Z)/18:2(9Z,12Z)); Phosphate; TG(18:3(6Z,9Z,12Z)/18:2(9Z,12Z)/20:4(5Z,8Z,11Z,14Z)); Water; γ-Linolenoyl-CoA

## References
PMID 3027100, PMID 3755721, PMID 3015943, PMID 1721057, PMID 16682971, PMID 16141072, PMID 9299423, PMID 14656967, PMID 15367102, PMID 11792863, PMID 11138012, PMID 9789033